One subsystem of bg11-EX_photon_e:95.61-wt_30Context_Model (extrevaro/e-merlin), a genome-scale metabolic model of an organism or community that the file does not name: 3 reactions and 3 genes.
The model file names no subsystems; reactions are grouped by the subsystem or pathway that their identifiers have in BiGG, VMH, KEGG or MetaCyc, so a group may be only a fragment of its pathway.

- H2O + Maltose C12H22O11 -> 2 D-Glucose in the cytosol. Alpha glucosidase (EC 3.2.1.20), encoded by SGL_RS03010.
- ADPglucose C16H23N5O15P2 + Glycerol 3-phosphate -> ADP C10H12N5O10P2 + H+ + 2-(beta-D-Glucosyl)-sn-glycerol 3-phosphate in the cytosol. Glucosylglycerol-phosphate synthase (EC 2.4.1.213), encoded by SGL_RS11085.
- H2O + 2-(beta-D-Glucosyl)-sn-glycerol 3-phosphate -> Phosphate + 2-(beta-D-Glucosyl)-sn-glycerol in the cytosol. Glucosylglycerol 3-phosphatase (EC 3.1.3.69), encoded by SGL_RS17630.

Genes: SGL_RS03010, SGL_RS11085, SGL_RS17630

Subsystem: Starch and sucrose metabolism